Pantothenate and CoA biosynthesis in Mediterraneibacter gnavus
Subsystem of 33038.0 (lanl/friendlyNets), a genome-scale metabolic model of Mediterraneibacter gnavus. It holds 12 reactions and 8 genes.
The model file names no subsystems; reactions are grouped by the subsystem or pathway that their identifiers have in BiGG, VMH, KEGG or MetaCyc, so a group may be only a fragment of its pathway.

1. ATP:pantothenate 4'-phosphotransferase, EC 2.7.1.33
   PAN + ATP -> ADP + H+ + 4-phosphopantothenate  (cytosol)
   Genes: QRT30689.1

2. (R)-4'-Phosphopantothenate:L-cysteine ligase, EC 6.3.2.5
   CTP + L-Cysteine + 4-phosphopantothenate -> (R)-4'-Phosphopantothenoyl-L-cysteine + PPi + CMP + 2 H+  (cytosol)
   Genes: QRT30687.1

3. N-[(R)-4'-Phosphopantothenoyl]-L-cysteine carboxy-lyase, EC 4.1.1.36
   H+ + (R)-4'-Phosphopantothenoyl-L-cysteine -> CO2 + Phosphopantetheine  (cytosol)
   Genes: QRT30687.1

4. ATP:pantetheine-4'-phosphate adenylyltransferase, EC 2.7.7.3
   Phosphopantetheine + ATP -> PPi + Dephospho-CoA  (cytosol)
   Genes: QRT29025.1

5. ATP:dephospho-CoA 3'-phosphotransferase, EC 2.7.1.24
   Dephospho-CoA + ATP -> ADP + CoA + H+  (cytosol)
   Genes: QRT31500.1

6. (R)-4'-Phosphopantothenate:L-cysteine ligase, EC 6.3.2.5, 6.3.2.51
   ATP + L-Cysteine + 4-phosphopantothenate -> PPi + AMP + 2 H+ + (R)-4'-Phosphopantothenoyl-L-cysteine  (cytosol)
   Genes: QRT30687.1

7. ATP:pantothenate 4'-phosphotransferase, EC 2.7.1.33
   N-Pantothenoylcysteine + ATP -> ADP + H+ + (R)-4'-Phosphopantothenoyl-L-cysteine  (cytosol)
   Genes: QRT30689.1

8. ATP:pantothenate 4'-phosphotransferase, EC 2.7.1.33, 2.7.1.34
   Pantetheine + ATP -> ADP + H+ + Phosphopantetheine  (cytosol)
   Genes: QRT30689.1

9. 2,3-Dihydroxy-3-methylbutanoate:NADP+ oxidoreductase (isomerizing), EC 1.1.1.86
   ALCTT + NADPH + H+ <-> NADP + 2,3-Dihydroxy-isovalerate  (cytosol)
   Genes: QRT29206.1

10. 2,3-Dihydroxy-3-methylbutanoate hydro-lyase, EC 4.2.1.9
   2,3-Dihydroxy-isovalerate -> 3-Methyl-2-oxobutanoate + H2O  (cytosol)
   Genes: QRT29245.1 or QRT31402.1

11. 5,10-Methylenetetrahydrofolate:3-methyl-2-oxobutanoate hydroxymethyltransferase, EC 2.1.2.11
   H2O + 3-Methyl-2-oxobutanoate + 5-10-Methylenetetrahydrofolate <-> 2-Dehydropantoate + Tetrahydrofolate  (cytosol)
   Genes: QRT30722.1

12. CoA:apo-[acyl-carrier-protein] pantetheinephosphotransferase, EC 2.7.8.-, 2.7.8.7
   CoA + apo-ACP -> Adenosine 3-5-bisphosphate + ACP  (cytosol)